Pathway: Starch and sucrose metabolism - Gordonia sp. PS3
KEGG pathway gop00500
Organism: Gordonia sp. PS3 (Prokaryotes > Bacteria > Actinomycetota > Gordonia)
Derived from the reference map by orthology, which does not show that the pathway is active here.
Only part of this genome's gene assignments is listed here.
Class: Metabolism > Carbohydrate metabolism

[Glycogen biosynthesis, glucose-1P => glycogen/starch (module M00854, complete in this genome)]
(1) D-Glucose 1-phosphate => UDP-glucose. UTP + D-Glucose 1-phosphate <=> Diphosphate + UDP-glucose (R00289, EC 2.7.7.9). Catalysed by UTP--glucose-1-phosphate uridylyltransferase: ACE11G_13805.
(2) UDP-glucose => Amylose. UDP-glucose + Amylose <=> UDP + Amylose (R00292, EC 2.4.1.11). Catalysed by glycogen synthase: ACE11G_05325.
(3) From the substrate of step 1: D-Glucose 1-phosphate => ADP-glucose. ATP + D-Glucose 1-phosphate <=> Diphosphate + ADP-glucose (R00948, EC 2.7.7.27). Catalysed by glucose-1-phosphate adenylyltransferase: glgC (ACE11G_05135).
(4) ADP-glucose => Amylose. Reaction R02421.
(5) Amylose <=> Starch (R02110, EC 2.4.1.18). Catalysed by 1,4-alpha-glucan branching enzyme: glgB (ACE11G_11535); 1,4-alpha-glucan branching enzyme: ACE11G_05330.

[Further reactions]
Maltodextrin <=> 1-alpha-D-[(1->4)-alpha-D-Glucosyl](n-1)-alpha-D-glucopyranoside (R01824, EC 5.4.99.15). Catalysed by (1->4)-alpha-D-glucan 1-alpha-D-glucosylmutase: treY (ACE11G_07200).
D-Glucose 1-phosphate <=> D-Glucose 6-phosphate (R08639, EC 5.4.2.2). Catalysed by phosphoglucomutase: pgm (ACE11G_04610).
D-Glucose => D-Glucose 6-phosphate. ATP + D-Glucose <=> ADP + D-Glucose 6-phosphate (R00299, EC 2.7.1.2). Catalysed by glucokinase: ACE11G_06925.
alpha,alpha-Trehalose => D-Glucose + beta-D-Glucose 1-phosphate. alpha,alpha-Trehalose + Orthophosphate <=> D-Glucose + beta-D-Glucose 1-phosphate (R02727, EC 2.4.1.64). Catalysed by alpha,alpha-trehalose phosphorylase: ACE11G_13600.
D-Glucose 6-phosphate <=> D-Fructose 6-phosphate (R00771, EC 5.3.1.9). Catalysed by glucose-6-phosphate isomerase: pgi (ACE11G_14075).
UDP-glucose + D-Glucose 6-phosphate => alpha,alpha'-Trehalose 6-phosphate. UDP-glucose + alpha-D-Glucose 6-phosphate <=> UDP + alpha,alpha'-Trehalose 6-phosphate (R02737, EC 2.4.1.15). Catalysed by trehalose 6-phosphate synthase: ACE11G_02795.
alpha,alpha'-Trehalose 6-phosphate => alpha,alpha-Trehalose. alpha,alpha'-Trehalose 6-phosphate + H2O <=> alpha,alpha-Trehalose + Orthophosphate (R02778, EC 3.1.3.12). Catalysed by trehalose 6-phosphate phosphatase: otsB (ACE11G_02790).
Cellobiose => D-Glucose. Cellobiose + H2O <=> 2 D-Glucose (R00306, EC 3.2.1.21). Catalysed by beta-glucosidase: ACE11G_13485, ACE11G_16015.
Cellodextrin => Cellobiose + D-Glucose. Cellodextrin + (n-2) H2O <=> (n-2) D-Glucose + Cellobiose (R02887, EC 3.2.1.21). Catalysed by beta-glucosidase: ACE11G_13485, ACE11G_16015.
Maltose => D-Glucose. Maltose + H2O <=> 2 D-Glucose (R00028, EC 3.2.1.20). Catalysed by alpha-glucosidase: ACE11G_10945.
Sucrose => D-Glucose + D-Fructose. Sucrose + H2O <=> D-Fructose + D-Glucose (R00801, EC 3.2.1.20). Catalysed by alpha-glucosidase: ACE11G_10945.
beta-D-Glucoside => D-Glucose. beta-D-Glucoside + H2O <=> D-Glucose + ROH (R03527, EC 3.2.1.21). Catalysed by beta-glucosidase: ACE11G_13485, ACE11G_16015.

[Modules complete in this genome]
Glycogen biosynthesis, glucose-1P => glycogen/starch (M00854)
